Exchange/demand reaction in Enterococcus faecium 1231501
Subsystem of AGORA2 Enterococcus faecium 1231501, a genome-scale metabolic model of Enterococcus faecium 1231501, version 2.01. It holds 167 reactions and 128 genes.

1. Demand for ATP, Cytosolic (DM_atp_c_)
   ATP + H2O -> ADP + H+ + phosphate  (cytosol)
   MetaNetX MNXR892

2. DNA replication (dreplication)
   -> DNA replication  (cytosol)
   Genes: EFRG_RS11470 and EFRG_RS15155 and EFRG_RS11645 and (WP_002306943.1 or EFRG_RS11715) and unknown gene and EFRG_RS12585 and EFRG_RS11000 and EFRG_RS15150 and EFRG_RS09370 and EFRG_RS11475 and (EFRG_RS13780 or EFRG_RS09045 or EFRG_RS19315) and EFRG_RS12610 and unknown gene and EFRG_RS17295 and EFRG_RS11710 and (EFRG_RS15170 or WP_002307295.1) and (EFRG_RS15185 or EFRG_RS16590 or ssb or WP_002295626.1) and (EFRG_RS11750 or WP_025476769.1) and (WP_002307296.1 or EFRG_RS15175) and (EFRG_RS11520 or WP_002288411.1) and EFRG_RS09365 and (EFRG_RS12815 or EFRG_RS09630) and EFRG_RS15600

3. Protein biosynthesis (pbiosynthesis)
   -> Protein biosynthesis  (cytosol)
   Genes: EFRG_RS12395 and EFRG_RS17460 and EFRG_RS09385 and EFRG_RS17725 and EFRG_RS18410 and EFRG_RS15425 and EFRG_RS16185 and EFRG_RS14205 and EFRG_RS18835 and EFRG_RS15360 and EFRG_RS10835 and EFRG_RS07845 and EFRG_RS14805 and EFRG_RS13745 and EFRG_RS12525 and EFRG_RS0105565 and EFRG_RS12735 and EFRG_RS15390 and (WP_016628009.1 or EFRG_RS17180) and EFRG_RS15145 and EFRG_RS15200 and EFRG_RS15440 and EFRG_RS17720 and EFRG_RS07850 and EFRG_RS16180 and EFRG_RS15405 and EFRG_RS15400 and (EFRG_RS15965 or EFRG_RS15445) and EFRG_RS15455 and EFRG_RS10840 and EFRG_RS15435 and EFRG_RS10845 and unknown gene and EFRG_RS14215 and EFRG_RS12745 and EFRG_RS15720 and EFRG_RS07800 and EFRG_RS15450 and EFRG_RS17450 and EFRG_RS15410 and EFRG_RS0105570 and EFRG_RS15855 and EFRG_RS15420 and EFRG_RS08185 and EFRG_RS15470 and EFRG_RS15080 and EFRG_RS13215 and EFRG_RS13805 and EFRG_RS15385 and EFRG_RS15500 and (EFRG_RS17285 or WP_002301208.1) and EFRG_RS15430 and EFRG_RS15415 and EFRG_RS15465 and EFRG_RS15395 and EFRG_RS13990 and EFRG_RS09005 and (EFRG_RS14165 or EFRG_RS08860) and EFRG_RS13995 and EFRG_RS15190 and EFRG_RS09375 and EFRG_RS10995 and EFRG_RS10570 and EFRG_RS09380 and EFRG_RS15180 and EFRG_RS15540 and EFRG_RS15365 and EFRG_RS08160 and EFRG_RS15510 and EFRG_RS15380 and EFRG_RS07995 and EFRG_RS15460 and EFRG_RS14210 and EFRG_RS15495 and EFRG_RS15475 and EFRG_RS08985 and EFRG_RS17155

4. RNA transcription (rtranscription)
   -> RNA transcription  (cytosol)
   Genes: EFRG_RS09055 and EFRG_RS08180 and EFRG_RS17810 and unknown gene and EFRG_RS14365 and (EFRG_RS11745 or EFRG_RS17690 or rpoD) and EFRG_RS14370 and EFRG_RS11615 and EFRG_RS15505 and (E6A31_RS12735 or EFRG_RS15595 or rnc) and (rnpA or EFRG_RS15140) and unknown gene and EFRG_RS17805

Boundary reactions, cytosol, leaves the system: 2-(Hydroxymethyl)phenol; 4-Hydroxy-benzyl alcohol; 5-deoxyribose; Hydroquinone; Sodium; teichuronic acid (GlcA + GalNac, 45 repeating unit).

Boundary reactions, cytosol, both ways: 4,5-dihydroxy-2,3-pentanedione; Produced biomass; Peptidoglycan polymer (n-1 subunits).

Boundary reactions, extracellular space, both ways: 1,2-Diacyl-sn-glycerol (dioctadecanoyl, n-C18:0); 1,5-Diaminopentane; 2-Oxobutanoate; L-dopa; 4-Aminobutanoate; 7-Aminoclonazepam; chenodeoxycholate; Acetate; Acetaldehyde; N-acetyl-D-glucosamine; (R)-Acetoin; Adenosine; D-alanine; L-alanine; L-alanyl-L-aspartate; L-alanyl-L-glutamine; L-alanyl-L-glutamate; L-alanylglycine; L-alanyl-L-histidine; L-alanyl-L-leucine; L-alanyl-L-threonine; 7-Amino Nitrozepam; L-arabinose; Arabinotriose; Arbutin; L-arginine; Arsenobetaine; (R)-3-hydroxybutyrate; Biotin; calcium(2+); Cadmium; cellobiose; L-cysteinylglycine; Chloramphenicol; Choline; Cholate; Choline sulfate; Chloride; Carbon dioxide; Co2+; L-Carnitine; crotonobetaine; Cu2+; Clonazepam; deoxycholic acid; Gemcitabine; 2,2-Difluorodeoxyuridine; glycochenodeoxycholate; 1,4-Dihydroxy-2-naphthoate; Dopamine; 2-deoxy-D-ribose; Ethanol; Fe2+; Fe3+; Ferrichrome; Folate; Formate; D-Fructose; Fumarate; D-Galactose; galactitol; D-Glucosamine; gamma-butyrobetaine; glycocholate; D-glucose; L-glutamine; L-glutamate; Glycine; Glycyl-L-asparagine; Glycyl-L-aspartate; glycine betaine; Glycerol; Gly-Cys; Glycyl-L-glutamine; Glycyl-L-glutamate; Glycylleucine; Glycyl-L-methionine; Glycylphenylalanine; Glycylproline; Glycyl-L-tyrosine; proton; Water; Hg2+; L-histidine; Hypoxanthine; L-isoleucine; potassium; Kestose (2 fru, 1 glc inulin-type fructo-oligosaccharide); Kestopentaose (4 fru, 1 glc inulin-type fructo-oligosaccharide); Kestotetraose (3 fru, 1 glc inulin-type fructo-oligosaccharide); D-lactate; L-lactate; Lactulose; Lactose; L-leucine; L-lysine; Maltose; Maltohexaose; maltotriose; D-Mannose; mannotriose (beta-1,4); D-Methionine; L-methionine; L-methionyl-L-alanine; L-methionine-R-sulfoxide; L-Methionine Sulfoxide; magnesium; Mn2+; D-Mannitol; Menaquinone 7; Menaquinone 8; Sodium; Nicotinate; Nitrosochloramphenicol; Ammonium; Nitrite; Nitrazepam, Benzalin, Neozepam; O2; Ornithine; Lead; Protoheme; hydrogenphosphate; (R)-Pantothenate; L-proline; Putrescine; Pyridoxine; Ubiquinone-8; D-ribose; Riboflavin; Salicin; D-glucitol; D-serine; L-serine; Siroheme; sulfate; Spermidine; Stachyose; Succinate; Sucrose; Taurine; taurocholate; taurochenodeoxycholate; Taurodeoxycholic acid; Thiamin; L-threonine; Trehalose; L-tryptophan; Tyramine; L-tyrosine; uracil.

Boundary reactions, extracellular space, both ways: L-valine; Xanthine; aldehydo-D-xylose; Zinc.

Genes: EFRG_RS11470, EFRG_RS15155, EFRG_RS11645, WP_002306943.1, EFRG_RS11715, EFRG_RS12585, EFRG_RS11000, EFRG_RS15150, EFRG_RS09370, EFRG_RS11475, EFRG_RS13780, EFRG_RS09045, EFRG_RS19315, EFRG_RS12610, EFRG_RS17295, EFRG_RS11710, EFRG_RS15170, WP_002307295.1, EFRG_RS15185, EFRG_RS16590, ssb, WP_002295626.1, EFRG_RS11750, WP_025476769.1, WP_002307296.1, EFRG_RS15175, EFRG_RS11520, WP_002288411.1, EFRG_RS09365, EFRG_RS12815, EFRG_RS09630, EFRG_RS15600, EFRG_RS12395, EFRG_RS17460, EFRG_RS09385, EFRG_RS17725, EFRG_RS18410, EFRG_RS15425, EFRG_RS16185, EFRG_RS14205, EFRG_RS18835, EFRG_RS15360, EFRG_RS10835, EFRG_RS07845, EFRG_RS14805, EFRG_RS13745, EFRG_RS12525, EFRG_RS0105565, EFRG_RS12735, EFRG_RS15390, WP_016628009.1, EFRG_RS17180, EFRG_RS15145, EFRG_RS15200, EFRG_RS15440, EFRG_RS17720, EFRG_RS07850, EFRG_RS16180, EFRG_RS15405, EFRG_RS15400, EFRG_RS15965, EFRG_RS15445, EFRG_RS15455, EFRG_RS10840, EFRG_RS15435, EFRG_RS10845, EFRG_RS14215, EFRG_RS12745, EFRG_RS15720, EFRG_RS07800, EFRG_RS15450, EFRG_RS17450, EFRG_RS15410, EFRG_RS0105570, EFRG_RS15855, EFRG_RS15420, EFRG_RS08185, EFRG_RS15470, EFRG_RS15080, EFRG_RS13215, EFRG_RS13805, EFRG_RS15385, EFRG_RS15500, EFRG_RS17285, WP_002301208.1, EFRG_RS15430, EFRG_RS15415, EFRG_RS15465, EFRG_RS15395, EFRG_RS13990, EFRG_RS09005, EFRG_RS14165, EFRG_RS08860, EFRG_RS13995, EFRG_RS15190, EFRG_RS09375, EFRG_RS10995, EFRG_RS10570, EFRG_RS09380, EFRG_RS15180, EFRG_RS15540, EFRG_RS15365, EFRG_RS08160, EFRG_RS15510, EFRG_RS15380, EFRG_RS07995, EFRG_RS15460, EFRG_RS14210, EFRG_RS15495, EFRG_RS15475, EFRG_RS08985, EFRG_RS17155, EFRG_RS09055, EFRG_RS08180, EFRG_RS17810, EFRG_RS14365, EFRG_RS11745, EFRG_RS17690, rpoD, EFRG_RS14370, EFRG_RS11615, EFRG_RS15505, E6A31_RS12735, EFRG_RS15595, rnc, rnpA, EFRG_RS15140, EFRG_RS17805